Pathway: Fatty acid degradation - Pseudoalteromonas maricaloris SCSIO 43202
KEGG pathway pfli00071
Organism: Pseudoalteromonas maricaloris SCSIO 43202 (Prokaryotes > Bacteria > other Gammaproteobacteria > Pseudoalteromonas)
Genes are placed on KEGG's reference pathway by orthology. The organism may not use every step.
Class: Metabolism > Lipid metabolism

## beta-Oxidation (module M00087, complete in this genome)
Step 1: Palmitoyl-CoA => trans-Hexadec-2-enoyl-CoA. Palmitoyl-CoA + FAD <=> trans-Hexadec-2-enoyl-CoA + FADH2 (R01279, EC 1.3.3.6, 1.3.99.-). Catalysed by acyl-CoA oxidase: CTT31_07280; acyl-CoA dehydrogenase: fadE (CTT31_05550), CTT31_09985, CTT31_20220.
Step 2: trans-Hexadec-2-enoyl-CoA <=> (S)-3-Hydroxyhexadecanoyl-CoA. (S)-3-Hydroxyhexadecanoyl-CoA <=> trans-Hexadec-2-enoyl-CoA + H2O (R04738, EC 4.2.1.17). Catalysed by 3-hydroxyacyl-CoA dehydrogenase / enoyl-CoA hydratase / 3-hydroxybutyryl-CoA epimerase: CTT31_19520; 3-hydroxyacyl-CoA dehydrogenase / enoyl-CoA hydratase / 3-hydroxybutyryl-CoA epimerase / enoyl-CoA isomerase: CTT31_00050.
Step 3: (S)-3-Hydroxyhexadecanoyl-CoA <=> 3-Oxopalmitoyl-CoA. (S)-3-Hydroxyhexadecanoyl-CoA + NAD+ <=> 3-Oxopalmitoyl-CoA + NADH + H+ (R04737, EC 1.1.1.35). Catalysed by 3-hydroxyacyl-CoA dehydrogenase / enoyl-CoA hydratase / 3-hydroxybutyryl-CoA epimerase: CTT31_19520; 3-hydroxyacyl-CoA dehydrogenase / enoyl-CoA hydratase / 3-hydroxybutyryl-CoA epimerase / enoyl-CoA isomerase: CTT31_00050.
Step 4: 3-Oxopalmitoyl-CoA <=> Tetradecanoyl-CoA + Acetyl-CoA. Tetradecanoyl-CoA + Acetyl-CoA <=> CoA + 3-Oxopalmitoyl-CoA (R03991, EC 2.3.1.16). Catalysed by acetyl-CoA acyltransferase: CTT31_00045, fadI (CTT31_19515).
Step 5: Tetradecanoyl-CoA => trans-Tetradec-2-enoyl-CoA. Tetradecanoyl-CoA + FAD <=> trans-Tetradec-2-enoyl-CoA + FADH2 (R03990, EC 1.3.3.6, 1.3.99.-). Catalysed by acyl-CoA oxidase: CTT31_07280; acyl-CoA dehydrogenase: fadE, CTT31_09985, CTT31_20220.
Step 6: trans-Tetradec-2-enoyl-CoA <=> (S)-3-Hydroxytetradecanoyl-CoA. (S)-3-Hydroxytetradecanoyl-CoA <=> trans-Tetradec-2-enoyl-CoA + H2O (R04740, EC 4.2.1.17). Catalysed by 3-hydroxyacyl-CoA dehydrogenase / enoyl-CoA hydratase / 3-hydroxybutyryl-CoA epimerase: CTT31_19520; 3-hydroxyacyl-CoA dehydrogenase / enoyl-CoA hydratase / 3-hydroxybutyryl-CoA epimerase / enoyl-CoA isomerase: CTT31_00050.
Step 7: (S)-3-Hydroxytetradecanoyl-CoA <=> 3-Oxotetradecanoyl-CoA. (S)-3-Hydroxytetradecanoyl-CoA + NAD+ <=> 3-Oxotetradecanoyl-CoA + NADH (R04739, EC 1.1.1.35). Catalysed by 3-hydroxyacyl-CoA dehydrogenase / enoyl-CoA hydratase / 3-hydroxybutyryl-CoA epimerase: CTT31_19520; 3-hydroxyacyl-CoA dehydrogenase / enoyl-CoA hydratase / 3-hydroxybutyryl-CoA epimerase / enoyl-CoA isomerase: CTT31_00050.
Step 8: 3-Oxotetradecanoyl-CoA <=> Lauroyl-CoA + Acetyl-CoA. Lauroyl-CoA + Acetyl-CoA <=> CoA + 3-Oxotetradecanoyl-CoA (R03858, EC 2.3.1.16). Catalysed by acetyl-CoA acyltransferase: CTT31_00045, fadI.
Step 9: Lauroyl-CoA => 2-trans-Dodecenoyl-CoA. Lauroyl-CoA + FAD <=> 2-trans-Dodecenoyl-CoA + FADH2 (R03857, EC 1.3.3.6, 1.3.99.-). Catalysed by acyl-CoA oxidase: CTT31_07280; acyl-CoA dehydrogenase: fadE, CTT31_09985, CTT31_20220.
Step 10: 2-trans-Dodecenoyl-CoA <=> (S)-3-Hydroxydodecanoyl-CoA. (S)-3-Hydroxydodecanoyl-CoA <=> 2-trans-Dodecenoyl-CoA + H2O (R04170, EC 4.2.1.17). Catalysed by 3-hydroxyacyl-CoA dehydrogenase / enoyl-CoA hydratase / 3-hydroxybutyryl-CoA epimerase: CTT31_19520; 3-hydroxyacyl-CoA dehydrogenase / enoyl-CoA hydratase / 3-hydroxybutyryl-CoA epimerase / enoyl-CoA isomerase: CTT31_00050.
Step 11: (S)-3-Hydroxydodecanoyl-CoA <=> 3-Oxododecanoyl-CoA. (S)-3-Hydroxydodecanoyl-CoA + NAD+ <=> 3-Oxododecanoyl-CoA + NADH + H+ (R04741, EC 1.1.1.35). Catalysed by 3-hydroxyacyl-CoA dehydrogenase / enoyl-CoA hydratase / 3-hydroxybutyryl-CoA epimerase: CTT31_19520; 3-hydroxyacyl-CoA dehydrogenase / enoyl-CoA hydratase / 3-hydroxybutyryl-CoA epimerase / enoyl-CoA isomerase: CTT31_00050.
Step 12: 3-Oxododecanoyl-CoA <=> Decanoyl-CoA + Acetyl-CoA. Decanoyl-CoA + Acetyl-CoA <=> CoA + 3-Oxododecanoyl-CoA (R04742, EC 2.3.1.16). Catalysed by acetyl-CoA acyltransferase: CTT31_00045, fadI.
Step 13: Decanoyl-CoA => trans-Dec-2-enoyl-CoA. Decanoyl-CoA + FAD <=> trans-Dec-2-enoyl-CoA + FADH2 (R04754, EC 1.3.3.6, 1.3.99.-). Catalysed by acyl-CoA oxidase: CTT31_07280; acyl-CoA dehydrogenase: fadE, CTT31_09985, CTT31_20220.
Step 14: trans-Dec-2-enoyl-CoA <=> (S)-Hydroxydecanoyl-CoA. (S)-Hydroxydecanoyl-CoA <=> trans-Dec-2-enoyl-CoA + H2O (R04744, EC 4.2.1.17). Catalysed by 3-hydroxyacyl-CoA dehydrogenase / enoyl-CoA hydratase / 3-hydroxybutyryl-CoA epimerase: CTT31_19520; 3-hydroxyacyl-CoA dehydrogenase / enoyl-CoA hydratase / 3-hydroxybutyryl-CoA epimerase / enoyl-CoA isomerase: CTT31_00050.
Step 15: (S)-Hydroxydecanoyl-CoA <=> 3-Oxodecanoyl-CoA. Reaction R04743. No gene is listed for this step.
Step 16: 3-Oxodecanoyl-CoA <=> Octanoyl-CoA + Acetyl-CoA. Octanoyl-CoA + Acetyl-CoA <=> CoA + 3-Oxodecanoyl-CoA (R03778, EC 2.3.1.16). Catalysed by acetyl-CoA acyltransferase: CTT31_00045, fadI.
Step 17: Octanoyl-CoA => trans-Oct-2-enoyl-CoA. Octanoyl-CoA + FAD <=> trans-Oct-2-enoyl-CoA + FADH2 (R03777, EC 1.3.3.6, 1.3.99.-). Catalysed by acyl-CoA oxidase: CTT31_07280; acyl-CoA dehydrogenase: fadE, CTT31_09985, CTT31_20220.
Step 18: trans-Oct-2-enoyl-CoA <=> (S)-3-Hydroxyoctanoyl-CoA. (S)-3-Hydroxyoctanoyl-CoA <=> trans-Oct-2-enoyl-CoA + H2O (R04746, EC 4.2.1.17). Catalysed by 3-hydroxyacyl-CoA dehydrogenase / enoyl-CoA hydratase / 3-hydroxybutyryl-CoA epimerase: CTT31_19520; 3-hydroxyacyl-CoA dehydrogenase / enoyl-CoA hydratase / 3-hydroxybutyryl-CoA epimerase / enoyl-CoA isomerase: CTT31_00050.
Step 19: (S)-3-Hydroxyoctanoyl-CoA <=> 3-Oxooctanoyl-CoA. (S)-3-Hydroxyoctanoyl-CoA + NAD+ <=> 3-Oxooctanoyl-CoA + NADH + H+ (R04745, EC 1.1.1.35). Catalysed by 3-hydroxyacyl-CoA dehydrogenase / enoyl-CoA hydratase / 3-hydroxybutyryl-CoA epimerase: CTT31_19520; 3-hydroxyacyl-CoA dehydrogenase / enoyl-CoA hydratase / 3-hydroxybutyryl-CoA epimerase / enoyl-CoA isomerase: CTT31_00050.
Step 20: 3-Oxooctanoyl-CoA <=> Hexanoyl-CoA + Acetyl-CoA. Hexanoyl-CoA + Acetyl-CoA <=> CoA + 3-Oxooctanoyl-CoA (R04747, EC 2.3.1.16). Catalysed by acetyl-CoA acyltransferase: CTT31_00045, fadI.
Step 21: Hexanoyl-CoA => trans-Hex-2-enoyl-CoA. Hexanoyl-CoA + FAD <=> trans-Hex-2-enoyl-CoA + FADH2 (R04751, EC 1.3.3.6, 1.3.99.-). Catalysed by acyl-CoA oxidase: CTT31_07280; acyl-CoA dehydrogenase: fadE, CTT31_09985, CTT31_20220.
Step 22: trans-Hex-2-enoyl-CoA <=> (S)-Hydroxyhexanoyl-CoA. (S)-Hydroxyhexanoyl-CoA <=> trans-Hex-2-enoyl-CoA + H2O (R04749, EC 4.2.1.17). Catalysed by 3-hydroxyacyl-CoA dehydrogenase / enoyl-CoA hydratase / 3-hydroxybutyryl-CoA epimerase: CTT31_19520; 3-hydroxyacyl-CoA dehydrogenase / enoyl-CoA hydratase / 3-hydroxybutyryl-CoA epimerase / enoyl-CoA isomerase: CTT31_00050.
Step 23: (S)-Hydroxyhexanoyl-CoA <=> 3-Oxohexanoyl-CoA. (S)-Hydroxyhexanoyl-CoA + NAD+ <=> 3-Oxohexanoyl-CoA + NADH + H+ (R04748, EC 1.1.1.35). Catalysed by 3-hydroxyacyl-CoA dehydrogenase / enoyl-CoA hydratase / 3-hydroxybutyryl-CoA epimerase: CTT31_19520; 3-hydroxyacyl-CoA dehydrogenase / enoyl-CoA hydratase / 3-hydroxybutyryl-CoA epimerase / enoyl-CoA isomerase: CTT31_00050.
Step 24: 3-Oxohexanoyl-CoA <=> Butanoyl-CoA + Acetyl-CoA. Acetyl-CoA + Butanoyl-CoA <=> CoA + 3-Oxohexanoyl-CoA (R01177, EC 2.3.1.16, 2.3.1.9). Catalysed by acetyl-CoA C-acetyltransferase: CTT31_09900; acetyl-CoA acyltransferase: CTT31_00045, fadI.
Step 25: Butanoyl-CoA => Crotonoyl-CoA. Butanoyl-CoA + FAD <=> FADH2 + Crotonoyl-CoA (R01175, EC 1.3.3.6, 1.3.99.-). Catalysed by acyl-CoA oxidase: CTT31_07280; acyl-CoA dehydrogenase: fadE, CTT31_09985, CTT31_20220.
Step 26: Crotonoyl-CoA <=> (S)-3-Hydroxybutanoyl-CoA. (S)-3-Hydroxybutanoyl-CoA <=> Crotonoyl-CoA + H2O (R03026, EC 4.2.1.17). Catalysed by 3-hydroxyacyl-CoA dehydrogenase / enoyl-CoA hydratase / 3-hydroxybutyryl-CoA epimerase: CTT31_19520; 3-hydroxyacyl-CoA dehydrogenase / enoyl-CoA hydratase / 3-hydroxybutyryl-CoA epimerase / enoyl-CoA isomerase: CTT31_00050.
Step 27: (S)-3-Hydroxybutanoyl-CoA <=> Acetoacetyl-CoA. (S)-3-Hydroxybutanoyl-CoA + NAD+ <=> Acetoacetyl-CoA + NADH + H+ (R01975, EC 1.1.1.35). Catalysed by 3-hydroxyacyl-CoA dehydrogenase / enoyl-CoA hydratase / 3-hydroxybutyryl-CoA epimerase: CTT31_19520; 3-hydroxyacyl-CoA dehydrogenase / enoyl-CoA hydratase / 3-hydroxybutyryl-CoA epimerase / enoyl-CoA isomerase: CTT31_00050.
Step 28: Acetoacetyl-CoA <=> Acetyl-CoA. 2 Acetyl-CoA <=> CoA + Acetoacetyl-CoA (R00238, EC 2.3.1.16, 2.3.1.9). Catalysed by acetyl-CoA C-acetyltransferase: CTT31_09900; acetyl-CoA acyltransferase: CTT31_00045, fadI.

## Further reactions
- Hexadecanoic acid <=> Palmitoyl-CoA. ATP + Hexadecanoic acid + CoA <=> AMP + Palmitoyl-CoA + Diphosphate (R01280, EC 6.2.1.3). Catalysed by long-chain-fatty-acid---CoA ligase: CTT31_21055, CTT31_22660, CTT31_05900.
- (S)-3-Hydroxybutanoyl-CoA <=> (R)-3-Hydroxybutanoyl-CoA (R03276, EC 5.1.2.3). Catalysed by 3-hydroxyacyl-CoA dehydrogenase / enoyl-CoA hydratase / 3-hydroxybutyryl-CoA epimerase: CTT31_19520; 3-hydroxyacyl-CoA dehydrogenase / enoyl-CoA hydratase / 3-hydroxybutyryl-CoA epimerase / enoyl-CoA isomerase: CTT31_00050.
- cis,cis-3,6-Dodecadienoyl-CoA <=> trans,cis-Lauro-2,6-dienoyl-CoA (R04756, EC 5.3.3.8). Catalysed by 3-hydroxyacyl-CoA dehydrogenase / enoyl-CoA hydratase / 3-hydroxybutyryl-CoA epimerase / enoyl-CoA isomerase: CTT31_00050.
- Primary alcohol <=> Aldehyde. Primary alcohol + NAD+ <=> Aldehyde + NADH + H+ (R00623, EC 1.1.1.1). Catalysed by S-(hydroxymethyl)glutathione dehydrogenase / alcohol dehydrogenase: CTT31_10325; alcohol dehydrogenase, propanol-preferring: CTT31_22780.

## Modules complete in this genome
- beta-Oxidation, acyl-CoA synthesis (M00086)
- beta-Oxidation (M00087)
